One subsystem of Path2Models BMID000000141123, a genome-scale metabolic model of Geobacillus sp. (strain C56-T3): 14 reactions and 28 genes.
The model assigns no subsystems; reactions are grouped by the KEGG pathway of their KEGG reaction, so a group may be only a fragment of its pathway. Arrows are two-way because the pipeline did not curate directions.

- acetate + L-cysteine zwitterion <=> O-acetyl-L-serine zwitterion + hydrogen sulfide in the intracellular. O3-acetyl-L-serine:hydrogen-sulfide 2-amino-2-carboxyethyltransferase (EC 2.5.1.47, 2.5.1.49, 2.5.1.65, 4.2.99.8), encoded by GC56T3_0064 or GC56T3_0951 or GC56T3_1989 or MetaCyc_GI2V_77_MONOMER or MetaCyc_GI2V_2079_MONOMER or MetaCyc_GI2V_387_MONOMER.
- CoA + O-acetyl-L-serine zwitterion <=> acetyl-CoA(4-) + L-serine in the intracellular. acetyl-CoA:L-serine O-acetyltransferase (EC 2.3.1.30), encoded by GC56T3_0084 or MetaCyc_GI2V_109_MONOMER.
- O-succinyl-L-homoserinate(1-) + hydrogen sulfide <=> homocysteine zwitterion + succinate(2-) in the intracellular. O4-succinyl-L-homoserine:hydrogen sulfide S-(3-amino-3-carboxypropyl)transferase (EC 2.5.1.-, 2.5.1.48, 4.2.99.9), encoded by GC56T3_2679.
- 3 H2O + 3 NADP(+) + hydrogen sulfide <=> 3 H(+) + 3 NADPH + HSO(3)(-) in the intracellular. hydrogen-sulfide:NADP+ oxidoreductase (EC 1.8.1.2, 1.8.2.2), encoded by GC56T3_2132 or GC56T3_2133 or MetaCyc_GI2V_2223_MONOMER or MetaCyc_GI2V_2222_MONOMER.
- H(+) + thioredoxin disulfide + adenosine 3',5'-bisphosphate + HSO(3)(-) <=> thioredoxin + 3'-phosphoadenosine-5'-phosphosulfate in the intracellular. adenosine 3',5'-bisphosphate,sulfite:oxidized-thioredoxin oxidoreductase (3'-phosphoadenosine-5'-phosphosulfate -forming) (EC 1.8.4.8), encoded by GC56T3_3054 or MetaCyc_GI2V_2223_MONOMER or MetaCyc_GI2V_3170_MONOMER.
- H(+) + 3'-phosphoadenosine-5'-phosphosulfate + ADP <=> adenosine 5'-phosphosulfate + ATP in the intracellular. ATP:adenylylsulfate 3'-phosphotransferase (EC 2.7.1.25), encoded by GC56T3_3057 or MetaCyc_GI2V_3173_MONOMER.
- H(+) + ATP + sulfate <=> diphosphate(3-) + adenosine 5'-phosphosulfate in the intracellular. ATP:sulfate adenylyltransferase (EC 2.7.7.4), encoded by GC56T3_3056 or MetaCyc_GI2V_3172_MONOMER.
- H2O + 3'-phosphoadenosine-5'-phosphosulfate <=> adenosine 5'-phosphosulfate + phosphate in the intracellular. 3'-Phospho-5'-adenylyl sulfate 3'-phosphohydrolase (EC 3.1.3.7), encoded by GC56T3_3057.
- H(+) + sulfate + ADP <=> adenosine 5'-phosphosulfate + phosphate in the intracellular. ADP:sulfate adenylyltransferase (EC 2.7.7.5), encoded by GC56T3_3056.
- H2O + adenosine 5'-phosphosulfate <=> 2 H(+) + AMP + sulfate in the intracellular. Adenylylsulfate sulfohydrolase (EC 3.6.2.1), encoded by GC56T3_3056.
- 8 H(+) + 3 reduced ferredoxin + HSO(3)(-) <=> 3 oxidized ferredoxin + 3 H2O + hydrogen sulfide in the intracellular. Hydrogen-sulfide:ferredoxin oxidoreductase (EC 1.8.7.1), encoded by GC56T3_2132 or GC56T3_2133 or MetaCyc_GI2V_2223_MONOMER.
- 3 H2O + hydrogen sulfide + an oxidized electron acceptor <=> 6 H(+) + AH2 + HSO(3)(-) in the intracellular. hydrogen-sulfide:acceptor oxidoreductase (EC 1.8.99.1), encoded by GC56T3_2132 or GC56T3_2133 or MetaCyc_GI2V_2223_MONOMER.
- H(+) + hydrogen cyanide + trioxidosulfanidosulfate(1-) <=> H(+) + isothiocyanic acid + HSO(3)(-) in the intracellular. thiosulfate:cyanide sulfurtranserase (EC 2.8.1.1), encoded by MetaCyc_GI2V_721_MONOMER or MetaCyc_GI2V_1137_MONOMER or MetaCyc_GI2V_1506_MONOMER or MetaCyc_GI2V_1520_MONOMER or MetaCyc_GI2V_1526_MONOMER or MetaCyc_GI2V_1527_MONOMER or MetaCyc_GI2V_1529_MONOMER or MetaCyc_GI2V_2044_MONOMER.
- CoA + O-succinyl-L-homoserinate(1-) <=> L-homoserine zwitterion + succinyl-CoA(5-) in the intracellular. Succinyl-CoA:L-homoserine O-succinyltransferase (EC 2.3.1.46), encoded by GC56T3_1752.

Subsystem: Sulfur metabolism